Cardiolipin Biosynthesis CL(18:2(9Z,12Z)/14:0/16:0/22:5(7Z,10Z,13Z,16Z,19Z)) (SMP0294251, PW299878)

Organism: Mus musculus
Category: Metabolite Pathway / Metabolic
Propagated by homology from PW218345

Description:
Cardiolipin (CL) is an important component of the inner mitochondrial membrane where it constitutes about 20% of the total lipid composition. It is essential for the optimal function of numerous enzymes that are involved in mitochondrial energy metabolism (Wikipedia). Cardiolipin biosynthesis occurs mainly in the mitochondria, but there also exists an alternative synthesis route for CDP-diacylglycerol that takes place in the endoplasmic reticulum. This second route may supplement this pathway. All membrane-localized enzymes are coloured dark green in the image. First, dihydroxyacetone phosphate (or glycerone phosphate) from glycolysis is used by the cytosolic enzyme glycerol-3-phosphate dehydrogenase [NAD(+)] to synthesize sn-glycerol 3-phosphate. Second, the mitochondrial outer membrane enzyme glycerol-3-phosphate acyltransferase esterifies an acyl-group to the sn-1 position of sn-glycerol 3-phosphate to form 1-acyl-sn-glycerol 3-phosphate (lysophosphatidic acid or LPA). Third, the enzyme 1-acyl-sn-glycerol-3-phosphate acyltransferase converts LPA into phosphatidic acid (PA or 1,2-diacyl-sn-glycerol 3-phosphate) by esterifying an acyl-group to the sn-2 position of the glycerol backbone. PA is then transferred to the inner mitochondrial membrane to continue cardiolipin synthesis. Fourth, magnesium-dependent phosphatidate cytidylyltransferase catalyzes the conversion of PA into CDP-diacylglycerol. Fifth, CDP-diacylglycerol--glycerol-3-phosphate 3-phosphatidyltransferase synthesizes phosphatidylglycerophosphate (PGP). Sixth, phosphatidylglycerophosphatase and protein-tyrosine phosphatase dephosphorylates PGP to form phosphatidylglycerol (PG). Last, cardiolipin synthase catalyzes the synthesis of cardiolipin by transferring a phosphatidyl group from a second CDP-diacylglycerol to PG. It requires a divalent metal cation cofactor.

Reactions among these elements:
1. Dihydroxyacetone phosphate + NADH => Glycerol 3-phosphate + NAD; catalysed by Glycerol-3-phosphate dehydrogenase [NAD(+)], cytoplasmic (Gpd1)
2. Linoleoyl-CoA + Glycerol 3-phosphate => Coenzyme A + LysoPA(18:2(9Z,12Z)/0:0); catalysed by Glycerol-3-phosphate acyltransferase (Gpam), glycerol-3-phosphate acyltransferase

Proteins:
Glycerol-3-phosphate dehydrogenase [NAD(+)], cytoplasmic (Gpd1, P13707); Glycerol-3-phosphate dehydrogenase [NAD(+)], cytoplasmic (Gpd1, Q5DTS5); 1-Acyl-sn-glycerol-3-phosphate acyltransferase epsilon (Agpat5, Q9D1E8); 1-acyl-sn-glycerol-3-phosphate acyltransferase epsilon (Agpat5, Q8CGN6); Phosphatidate cytidylyltransferase 2 (Cds2, Q99L43); Phosphatidate cytidylyltransferase 2 (Cds2, Q6NSU1); CDP-diacylglycerol--glycerol-3-phosphate 3-phosphatidyltransferase, mitochondrial (Pgs1, Q8BHF7); CDP-diacylglycerol--glycerol-3-phosphate 3-phosphatidyltransferase, mitochondrial (Pgs1, Q8R4R7); Phosphatidylglycerophosphatase and protein-tyrosine phosphatase 1 (Ptpmt1, Q66GT5); Phosphatidylglycerophosphatase and protein-tyrosine phosphatase 1 (Ptpmt1, Q9D622); Glycerol-3-phosphate acyltransferase; Cardiolipin synthase

Genes in the diagram:
Gpam, Crls1

Metabolites:
CDP-DG(16:0/22:5(7Z,10Z,13Z,16Z,19Z)); Coenzyme A; Cytidine monophosphate; Cytidine triphosphate; Dihydroxyacetone phosphate; Glycerol 3-phosphate; Hydrogen Ion; Linoleoyl-CoA; LysoPA(18:2(9Z,12Z)/0:0); NAD; NADH; PA(18:2(9Z,12Z)/14:0); PG(16:0/16:0); Phosphate; Pyrophosphate; Tetradecanoyl-CoA ; Water

References:
PMID 3027100, PMID 3755721, PMID 3015943, PMID 1721057, PMID 16682971, PMID 16141072